superpathway of chorismate metabolism in Streptococcus parauberis KCTC 11537
Subsystem of KBase model GCF_000213825.1, a genome-scale metabolic model of Streptococcus parauberis KCTC 11537. It holds 4 reactions and 1 gene.
The model file names no subsystems; reactions are grouped by the subsystem or pathway that their identifiers have in BiGG, VMH, KEGG or MetaCyc, so a group may be only a fragment of its pathway.

- H2O + GTP => Formate + H+ + 7,8-Dihydroneopterin 3'-triphosphate in the cytosol. GTP 7,8-8,9-dihydrolase (EC 3.5.4.16), encoded by STP_RS03460. KEGG R00424.
- 1-4-Dihydroxy-2-naphthoate + Farnesylfarnesylgeraniol => CO2 + PPi + 2-Demethylmenaquinol 8 in the cytosol. 1,4-dihydroxy-2-naphthoate octaprenyltransferase (EC 2.5.1.74), no gene assigned.
- S-Adenosyl-L-methionine + 2-Octaprenyl-6-methoxy-1,4-benzoquinol => S-Adenosyl-homocysteine + H+ + 2-Octaprenyl3-methyl-6-methoxy- 1,4-benzoquinol in the cytosol. 2-Octaprenyl-6-methoxy-benzoquinol methylase (EC 2.1.1.201), no gene assigned.
- S-Adenosyl-L-methionine + 2-Octaprenyl-3-methyl-5-hydroxy-6-methoxy-1,4-benzoquinol => S-Adenosyl-homocysteine + H+ + Ubiquinol-8 in the cytosol. 5-demethylubiquinone-8 methyltransferase (EC 2.1.1.64), no gene assigned.